Pathway: Cysteine and methionine metabolism - Acinetobacter baumannii SDF
KEGG pathway abm00270
Organism: Acinetobacter baumannii SDF (Prokaryotes > Bacteria > other Gammaproteobacteria > Acinetobacter)
Derived from the reference map by orthology, which does not show that the pathway is active here.
Class: Metabolism > Amino acid metabolism

Cysteine biosynthesis, serine => cysteine (module M00021, complete in this genome)
(1) L-Serine <=> O-Acetyl-L-serine. L-Serine + Acetyl-CoA <=> O-Acetyl-L-serine + CoA (R00586, EC 2.3.1.30). Catalysed by serine O-acetyltransferase: cysE (ABSDF1557).
(2) O-Acetyl-L-serine + Hydrogen sulfide => L-Cysteine. O-Acetyl-L-serine + Hydrogen sulfide <=> L-Cysteine + Acetate (R00897, EC 2.5.1.47). Catalysed by cysteine synthase: cysK (ABSDF0201).

Methionine biosynthesis, aspartate => homoserine => methionine (module M00017, partly present)
(1) L-Aspartate => 4-Phospho-L-aspartate. ATP + L-Aspartate <=> ADP + 4-Phospho-L-aspartate (R00480, EC 2.7.2.4). Catalysed by aspartate kinase: lysC (ABSDF1432).
(2) 4-Phospho-L-aspartate => L-Aspartate 4-semialdehyde. L-Aspartate 4-semialdehyde + Orthophosphate + NADP+ <=> 4-Phospho-L-aspartate + NADPH + H+ (R02291, EC 1.2.1.11). Catalysed by aspartate-semialdehyde dehydrogenase: asd (ABSDF3085).
(3) L-Aspartate 4-semialdehyde <=> L-Homoserine. L-Homoserine + NAD+ <=> L-Aspartate 4-semialdehyde + NADH + H+ (R01773, EC 1.1.1.3). Catalysed by homoserine dehydrogenase: ABSDF1940, hom (ABSDF3294). Alternatively: L-Homoserine + NADP+ <=> L-Aspartate 4-semialdehyde + NADPH + H+ (R01775, EC 1.1.1.3). Catalysed by homoserine dehydrogenase: ABSDF1940, hom.
(4) L-Homoserine <=> O-Succinyl-L-homoserine. Succinyl-CoA + L-Homoserine <=> CoA + O-Succinyl-L-homoserine (R01777, EC 2.3.1.46). Catalysed by homoserine O-acetyltransferase/O-succinyltransferase: metX (ABSDF3033).
(5) O-Succinyl-L-homoserine => L-Cystathionine. Reaction R03260. No gene is listed for this step.
(6) From the product of step 3: L-Homoserine => O-Phospho-L-homoserine. Reaction R01771. No gene is listed for this step.
(7) O-Phospho-L-homoserine => L-Cystathionine. Reaction R13363. No gene is listed for this step.
(8) L-Cystathionine => L-Homocysteine. L-Cystathionine + H2O <=> L-Homocysteine + Ammonia + Pyruvate (R01286, EC 4.4.1.13). Catalysed by cysteine-S-conjugate beta-lyase: ABSDF0419.
(9) L-Homocysteine => L-Methionine. 5-Methyltetrahydropteroyltri-L-glutamate + L-Homocysteine <=> Tetrahydropteroyltri-L-glutamate + L-Methionine (R04405, EC 2.1.1.14). Catalysed by 5-methyltetrahydropteroyltriglutamate--homocysteine methyltransferase: metE (ABSDF2728).

Methionine degradation (module M00035, partly present)
(1) L-Methionine => S-Adenosyl-L-methionine. Orthophosphate + Diphosphate + S-Adenosyl-L-methionine <=> ATP + L-Methionine + H2O (R00177, EC 2.5.1.6). Catalysed by S-adenosylmethionine synthetase: metK (ABSDF2121).
(2) S-Adenosyl-L-methionine => S-Adenosyl-L-homocysteine. S-Adenosyl-L-methionine + DNA cytosine <=> S-Adenosyl-L-homocysteine + 5-Methylcytosine in DNA (R04858, EC 2.1.1.37). Catalysed by DNA (cytosine-5)-methyltransferase 1: ABSDF1325, ABSDF_p20016.
(3) S-Adenosyl-L-homocysteine => L-Homocysteine. S-Adenosyl-L-homocysteine + H2O <=> Adenosine + L-Homocysteine (R00192, EC 3.13.2.1). Catalysed by adenosylhomocysteinase: sahH (ABSDF1187).
(4) L-Serine + L-Homocysteine => L-Cystathionine. Reaction R01290. No gene is listed for this step.

Further reactions
  5'-Methylthioadenosine => 5-Methylthio-D-ribose. 5'-Methylthioadenosine + H2O <=> Adenine + 5-Methylthio-D-ribose (R01401, EC 3.2.2.9). Catalysed by adenosylhomocysteine nucleosidase: ABSDF2683, ABSDF0030.
  5'-Methylthioadenosine => S-Methyl-5-thio-D-ribose 1-phosphate. 5'-Methylthioadenosine + Orthophosphate <=> Adenine + S-Methyl-5-thio-D-ribose 1-phosphate (R01402, EC 2.4.2.28). Catalysed by purine-nucleoside/S-methyl-5'-thioadenosine phosphorylase / adenosine deaminase: ABSDF2619.
  4-Methylthio-2-oxobutanoic acid => L-Methionine. 4-Methylthio-2-oxobutanoic acid + L-Glutamate <=> L-Methionine + 2-Oxoglutarate (R07396, EC 2.6.1.57). Catalysed by aromatic-amino-acid transaminase: tyrB (ABSDF0089).
  S-Adenosyl-L-homocysteine => S-Ribosyl-L-homocysteine. S-Adenosyl-L-homocysteine + H2O <=> S-Ribosyl-L-homocysteine + Adenine (R00194, EC 3.2.2.9). Catalysed by adenosylhomocysteine nucleosidase: ABSDF2683, ABSDF0030.
  L-Homoserine => O-Acetyl-L-homoserine. Acetyl-CoA + L-Homoserine <=> CoA + O-Acetyl-L-homoserine (R01776, EC 2.3.1.31). Catalysed by homoserine O-acetyltransferase/O-succinyltransferase: metX.
  2-Oxobutanoate <=> (S)-2-Aminobutanoate. (S)-2-Aminobutanoate + 2-Oxoglutarate <=> 2-Oxobutanoate + L-Glutamate (R10991, EC 2.6.1.42). Catalysed by branched-chain amino acid aminotransferase: ilvE (ABSDF0525).
  (S)-2-Aminobutanoate => gamma-L-Glutamyl-L-2-aminobutyrate. ATP + L-Glutamate + (S)-2-Aminobutanoate <=> ADP + Orthophosphate + gamma-L-Glutamyl-L-2-aminobutyrate (R10993, EC 6.3.2.2). Catalysed by glutamate---cysteine ligase: gshA (ABSDF3513).
  gamma-L-Glutamyl-L-2-aminobutyrate => Ophthalmate. ATP + gamma-L-Glutamyl-L-2-aminobutyrate + Glycine <=> ADP + Orthophosphate + Ophthalmate (R10994, EC 6.3.2.3). Catalysed by glutathione synthase: gshB (ABSDF3473).
  O-Succinyl-L-homoserine => L-Homocysteine. O-Succinyl-L-homoserine + Hydrogen sulfide <=> L-Homocysteine + Succinate (R01288, EC 2.5.1.-). Catalysed by O-succinylhomoserine sulfhydrylase: metZ (ABSDF1912).
  L-Cysteine <=> Pyruvate. L-Cysteine + H2O <=> Hydrogen sulfide + Pyruvate + Ammonia (R00782, EC 4.4.1.13). Catalysed by cysteine-S-conjugate beta-lyase: ABSDF0419.
  3-Sulfino-L-alanine => 3-Sulfinylpyruvate. 3-Sulfino-L-alanine + 2-Oxoglutarate <=> 3-Sulfinylpyruvate + L-Glutamate (R02619, EC 2.6.1.1). Catalysed by aspartate aminotransferase: aspC (ABSDF0966).
  Mercaptopyruvate => Pyruvate. Mercaptopyruvate + Thioredoxin <=> Hydrogen sulfide + Pyruvate + Thioredoxin disulfide (R03105, EC 2.8.1.2). Catalysed by thiosulfate/3-mercaptopyruvate sulfurtransferase: rhdA (ABSDF3527).
  L-Cysteine <=> Mercaptopyruvate. L-Cysteine + 2-Oxoglutarate <=> Mercaptopyruvate + Glutamate (R00896, EC 2.6.1.1). Catalysed by aspartate aminotransferase: aspC.
  L-Cysteate <=> 3-Sulfopyruvate. L-Cysteate + 2-Oxoglutarate <=> 3-Sulfopyruvate + L-Glutamate (R02433, EC 2.6.1.1). Catalysed by aspartate aminotransferase: aspC.
  L-Cystine => Thiocysteine. L-Cystine + H2O <=> Pyruvate + Ammonia + Thiocysteine (R02408, EC 4.4.1.13). Catalysed by cysteine-S-conjugate beta-lyase: ABSDF0419.
  O-Phospho-L-serine <=> 3-Phosphonooxypyruvate. O-Phospho-L-serine + 2-Oxoglutarate <=> 3-Phosphonooxypyruvate + L-Glutamate (R04173, EC 2.6.1.52). Catalysed by phosphoserine aminotransferase: serC (ABSDF0874).
  3-Phosphonooxypyruvate <=> 3-Phospho-D-glycerate. 3-Phospho-D-glycerate + NAD+ <=> 3-Phosphonooxypyruvate + NADH + H+ (R01513, EC 1.1.1.95). Catalysed by D-3-phosphoglycerate dehydrogenase / 2-oxoglutarate reductase: serA (ABSDF0338).
  O-Phospho-L-serine => L-Cysteine. O-Phospho-L-serine + Hydrogen sulfide <=> L-Cysteine + Orthophosphate (R07274, EC 2.5.1.47). Catalysed by cysteine synthase: cysK.
  1-Aminocyclopropane-1-carboxylate => 2-Oxobutanoate. 1-Aminocyclopropane-1-carboxylate + H2O <=> 2-Oxobutanoate + Ammonia (R00997, EC 3.5.99.7). Catalysed by 1-aminocyclopropane-1-carboxylate deaminase: ABSDF2692.
  O-Acetyl-L-serine => S-Sulfo-L-cysteine. O-Acetyl-L-serine + Thiosulfate <=> S-Sulfo-L-cysteine + Acetate (R03132, EC 2.5.1.144). Catalysed by S-sulfo-L-cysteine synthase (O-acetyl-L-serine-dependent): cysM (ABSDF2944).
  (2R)-3-Sulfolactate <=> 3-Sulfopyruvate. (2R)-3-Sulfolactate + NAD+ <=> 3-Sulfopyruvate + NADH + H+ (R07136, EC 1.1.1.37). Catalysed by malate dehydrogenase: mdh (ABSDF0482).

Modules complete in this genome
  Cysteine biosynthesis, serine => cysteine (M00021)
